EMBL GEMs Intestinibacter bartlettii DSM 16795: Glycerolipid metabolism
Organism: Intestinibacter bartlettii DSM 16795
3 reactions and 3 genes.
The model file names no subsystems; reactions are grouped by the subsystem or pathway that their identifiers have in BiGG, VMH, KEGG or MetaCyc, so a group may be only a fragment of its pathway.

- D-Glyceraldehyde + H+ + NADPH => Glycerol + NADP+ in the cytosol. Alcohol dehydrogenase  glycerol  NADP (EC 1.1.1.72), encoded by NQ514_RS13365.
- ATP + Dihydroxyacetone => ADP + Dihydroxyacetone phosphate + H+ in the cytosol. Dihydroxyacetone kinase (EC 2.7.1.29), encoded by NQ514_RS00735.
- D-Glyceraldehyde + H2O + NAD+ => (R)-Glycerate + 2 H+ + NADH in the cytosol. D-Glyceraldehyde dehydrogenase (EC 1.2.1.3), encoded by NQ514_RS10220.

Genes: NQ514_RS13365, NQ514_RS00735, NQ514_RS10220